Pathway: Metabolic pathways - Chelativorans sp. AA-79 (part 2 of 9)
KEGG pathway chea01100
Organism: Chelativorans sp. AA-79 (Prokaryotes > Bacteria > Alphaproteobacteria > Chelativorans)
Derived from the reference map by orthology, which does not show that the pathway is active here.

## Histidine biosynthesis, PRPP => histidine (module M00026, complete in this genome)
7. 3-(Imidazol-4-yl)-2-oxopropyl phosphate <=> L-Histidinol phosphate. L-Histidinol phosphate + 2-Oxoglutarate <=> 3-(Imidazol-4-yl)-2-oxopropyl phosphate + L-Glutamate (R03243, EC 2.6.1.9). Catalysed by histidinol-phosphate aminotransferase: hisC (PVE73_03600), PVE73_16420.
8. L-Histidinol phosphate <=> L-Histidinol. L-Histidinol phosphate + H2O <=> L-Histidinol + Orthophosphate (R03013, EC 3.1.3.15). Catalysed by histidinol-phosphatase: hisN (PVE73_05170).
9. L-Histidinol <=> L-Histidinal. L-Histidinol + NAD+ <=> L-Histidinal + NADH + H+ (R03012, EC 1.1.1.23). Catalysed by histidinol dehydrogenase: hisD (PVE73_22475).
10. L-Histidinal <=> L-Histidine. L-Histidinal + H2O + NAD+ <=> L-Histidine + NADH + H+ (R01163, EC 1.1.1.23). Catalysed by histidinol dehydrogenase: hisD.

## Glycolysis (Embden-Meyerhof pathway), glucose => pyruvate (module M00001, complete in this genome)
1. alpha-D-Glucose <=> alpha-D-Glucose 6-phosphate. ATP + alpha-D-Glucose <=> ADP + alpha-D-Glucose 6-phosphate (R01786, EC 2.7.1.2). Catalysed by glucokinase: PVE73_00550, glk (PVE73_07270).
2. alpha-D-Glucose 6-phosphate <=> D-Fructose 6-phosphate. Reaction R13199 (pgi), as in step 9 of module M00004.
3. D-Fructose 6-phosphate <=> D-Fructose 1,6-bisphosphate. ATP + D-Fructose 6-phosphate <=> ADP + D-Fructose 1,6-bisphosphate (R00756, EC 2.7.1.11). Catalysed by 6-phosphofructokinase 2: PVE73_07275; ATP-dependent phosphofructokinase / diphosphate-dependent phosphofructokinase: PVE73_01200.
4. D-Fructose 1,6-bisphosphate <=> Glycerone phosphate + D-Glyceraldehyde 3-phosphate (R01068, EC 4.1.2.13). Catalysed by fructose-bisphosphate aldolase, class I: PVE73_01990.
5. Glycerone phosphate <=> D-Glyceraldehyde 3-phosphate. D-Glyceraldehyde 3-phosphate <=> Glycerone phosphate (R01015, EC 5.3.1.1). Catalysed by triosephosphate isomerase (TIM): tpiA (PVE73_13475).
6. D-Glyceraldehyde 3-phosphate <=> 3-Phospho-D-glyceroyl phosphate. D-Glyceraldehyde 3-phosphate + Orthophosphate + NAD+ <=> 3-Phospho-D-glyceroyl phosphate + NADH + H+ (R01061, EC 1.2.1.12). Catalysed by glyceraldehyde 3-phosphate dehydrogenase (phosphorylating): gap (PVE73_02005).
7. 3-Phospho-D-glyceroyl phosphate <=> 3-Phospho-D-glycerate. ATP + 3-Phospho-D-glycerate <=> ADP + 3-Phospho-D-glyceroyl phosphate (R01512, EC 2.7.2.3). Catalysed by phosphoglycerate kinase: PVE73_01995.
8. 3-Phospho-D-glycerate <=> 2-Phospho-D-glycerate. 2-Phospho-D-glycerate <=> 3-Phospho-D-glycerate (R01518, EC 5.4.2.11). Catalysed by 2,3-bisphosphoglycerate-dependent phosphoglycerate mutase: PVE73_00535.
9. 2-Phospho-D-glycerate <=> Phosphoenolpyruvate. 2-Phospho-D-glycerate <=> Phosphoenolpyruvate + H2O (R00658, EC 4.2.1.11). Catalysed by enolase 1/2/3: eno (PVE73_13500).
10. Phosphoenolpyruvate <=> Pyruvate. ATP + Pyruvate <=> ADP + Phosphoenolpyruvate (R00200, EC 2.7.1.40). Catalysed by pyruvate kinase: pyk (PVE73_02820).

## Lysine biosynthesis, succinyl-DAP pathway, aspartate => lysine (module M00016, complete in this genome)
1. L-Aspartate <=> 4-Phospho-L-aspartate. ATP + L-Aspartate <=> ADP + 4-Phospho-L-aspartate (R00480, EC 2.7.2.4). Catalysed by aspartate kinase: PVE73_22165, PVE73_23665.
2. 4-Phospho-L-aspartate <=> L-Aspartate 4-semialdehyde. L-Aspartate 4-semialdehyde + Orthophosphate + NADP+ <=> 4-Phospho-L-aspartate + NADPH + H+ (R02291, EC 1.2.1.11). Catalysed by aspartate-semialdehyde dehydrogenase: PVE73_02650.
3. L-Aspartate 4-semialdehyde <=> (2S,4S)-4-Hydroxy-2,3,4,5-tetrahydrodipicolinate. L-Aspartate 4-semialdehyde + Pyruvate <=> (2S,4S)-4-Hydroxy-2,3,4,5-tetrahydrodipicolinate + H2O (R10147, EC 4.3.3.7). Catalysed by 4-hydroxy-tetrahydrodipicolinate synthase: PVE73_03365, PVE73_08910, PVE73_09075, PVE73_10210, dapA (PVE73_16385), PVE73_21965.
4. (2S,4S)-4-Hydroxy-2,3,4,5-tetrahydrodipicolinate <=> 2,3,4,5-Tetrahydrodipicolinate. 2,3,4,5-Tetrahydrodipicolinate + NAD+ + H2O <=> (2S,4S)-4-Hydroxy-2,3,4,5-tetrahydrodipicolinate + NADH + H+ (R04198, EC 1.17.1.8). Catalysed by 4-hydroxy-tetrahydrodipicolinate reductase: dapB (PVE73_00540). Alternatively: 2,3,4,5-Tetrahydrodipicolinate + NADP+ + H2O <=> (2S,4S)-4-Hydroxy-2,3,4,5-tetrahydrodipicolinate + NADPH + H+ (R04199, EC 1.17.1.8). Catalysed by 4-hydroxy-tetrahydrodipicolinate reductase: dapB.
5. 2,3,4,5-Tetrahydrodipicolinate <=> N-Succinyl-2-L-amino-6-oxoheptanedioate. Succinyl-CoA + 2,3,4,5-Tetrahydrodipicolinate + H2O <=> CoA + N-Succinyl-2-L-amino-6-oxoheptanedioate (R04365, EC 2.3.1.117). Catalysed by 2,3,4,5-tetrahydropyridine-2,6-dicarboxylate N-succinyltransferase: dapD (PVE73_20585).
6. N-Succinyl-2-L-amino-6-oxoheptanedioate <=> N-Succinyl-LL-2,6-diaminoheptanedioate. N-Succinyl-LL-2,6-diaminoheptanedioate + 2-Oxoglutarate <=> N-Succinyl-2-L-amino-6-oxoheptanedioate + L-Glutamate (R04475, EC 2.6.1.17). Catalysed by acetylornithine/N-succinyldiaminopimelate aminotransferase: PVE73_24040.
7. N-Succinyl-LL-2,6-diaminoheptanedioate <=> LL-2,6-Diaminoheptanedioate. N-Succinyl-LL-2,6-diaminoheptanedioate + H2O <=> Succinate + LL-2,6-Diaminoheptanedioate (R02734, EC 3.5.1.18). Catalysed by succinyl-diaminopimelate desuccinylase: PVE73_01505, PVE73_11180, dapE (PVE73_20575).
8. LL-2,6-Diaminoheptanedioate <=> meso-2,6-Diaminoheptanedioate (R02735, EC 5.1.1.7). Catalysed by diaminopimelate epimerase: dapF (PVE73_02685).
9. meso-2,6-Diaminoheptanedioate <=> L-Lysine. meso-2,6-Diaminoheptanedioate <=> L-Lysine + CO2 (R00451, EC 4.1.1.20). Catalysed by diaminopimelate decarboxylase: lysA (PVE73_03770).

## Deoxyribonucleotide biosynthesis, ADP/GDP/CDP/UDP => dATP/dGTP/dCTP/dUTP (module M00053, complete in this genome)
1. ADP <=> dADP. dADP + Thioredoxin disulfide + H2O <=> Thioredoxin + ADP (R02017, EC 1.17.4.1). Catalysed by ribonucleoside-diphosphate reductase alpha chain: PVE73_05400, PVE73_12580; ribonucleoside-diphosphate reductase beta chain: PVE73_05405.
2. dADP <=> dATP. ATP + dADP <=> ADP + dATP (R01137, EC 2.7.4.6). Catalysed by nucleoside-diphosphate kinase: ndk (PVE73_16020).
3. New starting compound: GDP <=> dGDP. dGDP + Thioredoxin disulfide + H2O <=> GDP + Thioredoxin (R02019, EC 1.17.4.1). Catalysed by ribonucleoside-diphosphate reductase alpha chain: PVE73_05400, PVE73_12580; ribonucleoside-diphosphate reductase beta chain: PVE73_05405.
4. dGDP <=> dGTP. ATP + dGDP <=> ADP + dGTP (R01857, EC 2.7.4.6). Catalysed by nucleoside-diphosphate kinase: ndk.
5. New starting compound: CDP <=> dCDP. dCDP + Thioredoxin disulfide + H2O <=> Thioredoxin + CDP (R02024, EC 1.17.4.1). Catalysed by ribonucleoside-diphosphate reductase alpha chain: PVE73_05400, PVE73_12580; ribonucleoside-diphosphate reductase beta chain: PVE73_05405.
6. dCDP <=> dCTP. ATP + dCDP <=> ADP + dCTP (R02326, EC 2.7.4.6). Catalysed by nucleoside-diphosphate kinase: ndk.
7. New starting compound: UDP <=> dUDP. dUDP + Thioredoxin disulfide + H2O <=> Thioredoxin + UDP (R02018, EC 1.17.4.1). Catalysed by ribonucleoside-diphosphate reductase alpha chain: PVE73_05400, PVE73_12580; ribonucleoside-diphosphate reductase beta chain: PVE73_05405.
8. dUDP <=> dUTP. ATP + dUDP <=> ADP + dUTP (R02331, EC 2.7.4.6). Catalysed by nucleoside-diphosphate kinase: ndk.

## Gluconeogenesis, oxaloacetate => fructose-6P (module M00003, complete in this genome)
1. Oxaloacetate <=> Phosphoenolpyruvate. ATP + Oxaloacetate <=> ADP + Phosphoenolpyruvate + CO2 (R00341, EC 4.1.1.49). Catalysed by phosphoenolpyruvate carboxykinase (ATP): PVE73_01020.
2. Phosphoenolpyruvate <=> 2-Phospho-D-glycerate. Reaction R00658 (eno), as in step 9 of module M00001.
3. 2-Phospho-D-glycerate <=> 3-Phospho-D-glycerate. Reaction R01518 (PVE73_00535), as in step 8 of module M00001.
4. 3-Phospho-D-glycerate <=> 3-Phospho-D-glyceroyl phosphate. Reaction R01512 (PVE73_01995), as in step 7 of module M00001.
5. 3-Phospho-D-glyceroyl phosphate <=> D-Glyceraldehyde 3-phosphate. Reaction R01061 (gap), as in step 6 of module M00001.
6. D-Glyceraldehyde 3-phosphate <=> Glycerone phosphate. Reaction R01015 (tpiA), as in step 5 of module M00001.
7. Glycerone phosphate + D-Glyceraldehyde 3-phosphate <=> D-Fructose 1,6-bisphosphate. Reaction R01068 (PVE73_01990), as in step 4 of module M00001.
8. D-Fructose 1,6-bisphosphate <=> D-Fructose 6-phosphate. D-Fructose 1,6-bisphosphate + H2O <=> D-Fructose 6-phosphate + Orthophosphate (R00762, EC 3.1.3.11). Catalysed by fructose-1,6-bisphosphatase II / sedoheptulose-1,7-bisphosphatase: glpX (PVE73_15865).

## Shikimate pathway, phosphoenolpyruvate + erythrose-4P => chorismate (module M00022, complete in this genome)
1. Phosphoenolpyruvate + D-Erythrose 4-phosphate <=> 2-Dehydro-3-deoxy-D-arabino-heptonate 7-phosphate. Phosphoenolpyruvate + D-Erythrose 4-phosphate + H2O <=> 2-Dehydro-3-deoxy-D-arabino-heptonate 7-phosphate + Orthophosphate (R01826, EC 2.5.1.54). Catalysed by 3-deoxy-7-phosphoheptulonate synthase: PVE73_11910.
2. 2-Dehydro-3-deoxy-D-arabino-heptonate 7-phosphate <=> 3-Dehydroquinate. 2-Dehydro-3-deoxy-D-arabino-heptonate 7-phosphate <=> 3-Dehydroquinate + Orthophosphate (R03083, EC 4.2.3.4). Catalysed by 3-dehydroquinate synthase: aroB (PVE73_03690).
3. 3-Dehydroquinate <=> 3-Dehydroshikimate. 3-Dehydroquinate <=> 3-Dehydroshikimate + H2O (R03084, EC 4.2.1.10). Catalysed by 3-dehydroquinate dehydratase II: aroQ (PVE73_13085).
4. 3-Dehydroshikimate <=> Shikimate. Shikimate + NADP+ <=> 3-Dehydroshikimate + NADPH + H+ (R02413, EC 1.1.1.25). Catalysed by shikimate dehydrogenase: PVE73_01135.
5. Shikimate <=> Shikimate 3-phosphate. ATP + Shikimate <=> ADP + Shikimate 3-phosphate (R02412, EC 2.7.1.71). Catalysed by shikimate kinase: PVE73_03695.
6. Shikimate 3-phosphate <=> 5-O-(1-Carboxyvinyl)-3-phosphoshikimate. Phosphoenolpyruvate + Shikimate 3-phosphate <=> Orthophosphate + 5-O-(1-Carboxyvinyl)-3-phosphoshikimate (R03460, EC 2.5.1.19). Catalysed by 3-phosphoshikimate 1-carboxyvinyltransferase: aroA (PVE73_00615).
7. 5-O-(1-Carboxyvinyl)-3-phosphoshikimate <=> Chorismate. 5-O-(1-Carboxyvinyl)-3-phosphoshikimate <=> Chorismate + Orthophosphate (R01714, EC 4.2.3.5). Catalysed by chorismate synthase: aroC (PVE73_17300).

## UDP-MurNAc biosynthesis, Fru-6P => UDP-MurNAc (module M00995, complete in this genome)
1. D-Fructose 6-phosphate <=> D-Glucosamine 6-phosphate. L-Glutamine + D-Fructose 6-phosphate <=> L-Glutamate + D-Glucosamine 6-phosphate (R00768, EC 2.6.1.16). Catalysed by glutamine---fructose-6-phosphate transaminase (isomerizing): PVE73_04020, glmS (PVE73_13120).
2. D-Glucosamine 6-phosphate <=> alpha-D-Glucosamine 1-phosphate. alpha-D-Glucosamine 1-phosphate <=> D-Glucosamine 6-phosphate (R02060, EC 5.4.2.10). Catalysed by phosphoglucosamine mutase: glmM (PVE73_03280).
3. alpha-D-Glucosamine 1-phosphate <=> N-Acetyl-alpha-D-glucosamine 1-phosphate. Acetyl-CoA + alpha-D-Glucosamine 1-phosphate <=> CoA + N-Acetyl-alpha-D-glucosamine 1-phosphate (R05332, EC 2.3.1.157). Catalysed by bifunctional UDP-N-acetylglucosamine pyrophosphorylase / glucosamine-1-phosphate N-acetyltransferase: glmU (PVE73_15415).
4. N-Acetyl-alpha-D-glucosamine 1-phosphate <=> UDP-N-acetyl-alpha-D-glucosamine. UTP + N-Acetyl-alpha-D-glucosamine 1-phosphate <=> Diphosphate + UDP-N-acetyl-alpha-D-glucosamine (R00416, EC 2.7.7.23). Catalysed by bifunctional UDP-N-acetylglucosamine pyrophosphorylase / glucosamine-1-phosphate N-acetyltransferase: glmU.
5. UDP-N-acetyl-alpha-D-glucosamine <=> UDP-N-acetyl-3-(1-carboxyvinyl)-D-glucosamine. Phosphoenolpyruvate + UDP-N-acetyl-alpha-D-glucosamine <=> UDP-N-acetyl-3-(1-carboxyvinyl)-D-glucosamine + Orthophosphate (R00660, EC 2.5.1.7). Catalysed by UDP-N-acetylglucosamine 1-carboxyvinyltransferase: murA (PVE73_10090), murA (PVE73_22465).
6. UDP-N-acetyl-3-(1-carboxyvinyl)-D-glucosamine <=> UDP-N-acetylmuramate. UDP-N-acetylmuramate + NAD+ <=> UDP-N-acetyl-3-(1-carboxyvinyl)-D-glucosamine + NADH + H+ (R03191, EC 1.3.1.98). Catalysed by UDP-N-acetylmuramate dehydrogenase: murB (PVE73_10650). Alternatively: UDP-N-acetylmuramate + NADP+ <=> UDP-N-acetyl-3-(1-carboxyvinyl)-D-glucosamine + NADPH + H+ (R03192, EC 1.3.1.98). Catalysed by UDP-N-acetylmuramate dehydrogenase: murB.

## Tryptophan biosynthesis, chorismate => tryptophan (module M00023, complete in this genome)
1. Chorismate <=> Anthranilate. Chorismate + Ammonia <=> Anthranilate + Pyruvate + H2O (R00985, EC 4.1.3.27). Catalysed by anthranilate synthase: PVE73_17845. Alternatively: Chorismate + L-Glutamine <=> Anthranilate + Pyruvate + L-Glutamate (R00986, EC 4.1.3.27). Catalysed by anthranilate synthase: PVE73_17845.
2. Anthranilate <=> N-(5-Phospho-D-ribosyl)anthranilate. N-(5-Phospho-D-ribosyl)anthranilate + Diphosphate <=> Anthranilate + 5-Phospho-alpha-D-ribose 1-diphosphate (R01073, EC 2.4.2.18). Catalysed by anthranilate phosphoribosyltransferase: trpD (PVE73_13465).
3. N-(5-Phospho-D-ribosyl)anthranilate <=> 1-(2-Carboxyphenylamino)-1-deoxy-D-ribulose 5-phosphate (R03509, EC 5.3.1.24). Catalysed by phosphoribosylanthranilate isomerase: PVE73_19000.
4. 1-(2-Carboxyphenylamino)-1-deoxy-D-ribulose 5-phosphate <=> Indoleglycerol phosphate. 1-(2-Carboxyphenylamino)-1-deoxy-D-ribulose 5-phosphate <=> Indoleglycerol phosphate + CO2 + H2O (R03508, EC 4.1.1.48). Catalysed by indole-3-glycerol phosphate synthase: trpC (PVE73_13460).
5. Indoleglycerol phosphate <=> L-Tryptophan. L-Serine + Indoleglycerol phosphate <=> L-Tryptophan + D-Glyceraldehyde 3-phosphate + H2O (R02722, EC 4.2.1.20). Catalysed by tryptophan synthase alpha chain: trpA (PVE73_19020); tryptophan synthase beta chain: trpB (PVE73_19005).

## Ornithine biosynthesis, glutamate => ornithine (module M00028, complete in this genome)
1. L-Glutamate <=> N-Acetyl-L-glutamate. Acetyl-CoA + L-Glutamate <=> CoA + N-Acetyl-L-glutamate (R00259, EC 2.3.1.1). Catalysed by glutamate N-acetyltransferase / amino-acid N-acetyltransferase: argJ (PVE73_23720).
2. N-Acetyl-L-glutamate <=> N-Acetyl-L-glutamate 5-phosphate. ATP + N-Acetyl-L-glutamate <=> ADP + N-Acetyl-L-glutamate 5-phosphate (R02649, EC 2.7.2.8). Catalysed by acetylglutamate kinase: argB (PVE73_20625).
3. N-Acetyl-L-glutamate 5-phosphate <=> N-Acetyl-L-glutamate 5-semialdehyde. N-Acetyl-L-glutamate 5-semialdehyde + Orthophosphate + NADP+ <=> N-Acetyl-L-glutamate 5-phosphate + NADPH + H+ (R03443, EC 1.2.1.38). Catalysed by N-acetyl-gamma-glutamyl-phosphate reductase: argC (PVE73_12095).
4. N-Acetyl-L-glutamate 5-semialdehyde <=> N-Acetylornithine. N-Acetylornithine + 2-Oxoglutarate <=> N-Acetyl-L-glutamate 5-semialdehyde + L-Glutamate (R02283, EC 2.6.1.11). Catalysed by acetylornithine/N-succinyldiaminopimelate aminotransferase: PVE73_24040.
5. N-Acetylornithine <=> L-Ornithine. N-Acetylornithine + H2O <=> Acetate + L-Ornithine (R00669, EC 3.5.1.16). Catalysed by acetylornithine deacetylase: PVE73_01530, argE (PVE73_06040), PVE73_18350. Alternatively: N-Acetylornithine + L-Glutamate <=> L-Ornithine + N-Acetyl-L-glutamate (R02282, EC 2.3.1.35). Catalysed by glutamate N-acetyltransferase / amino-acid N-acetyltransferase: argJ.

## Pyrimidine degradation, uracil => beta-alanine, thymine => 3-aminoisobutanoate (module M00046, complete in this genome)
1. Uracil <=> 5,6-Dihydrouracil. 5,6-Dihydrouracil + NAD+ <=> Uracil + NADH + H+ (R00977, EC 1.3.1.1). Catalysed by dihydropyrimidine dehydrogenase (NAD+) subunit PreT: PVE73_10340; dihydropyrimidine dehydrogenase (NAD+) subunit PreA: preA (PVE73_10345).
2. 5,6-Dihydrouracil <=> 3-Ureidopropionate. 5,6-Dihydrouracil + H2O <=> 3-Ureidopropionate (R02269, EC 3.5.2.2). Catalysed by dihydropyrimidinase: hydA (PVE73_05685).
3. 3-Ureidopropionate <=> beta-Alanine. 3-Ureidopropionate + H2O <=> beta-Alanine + CO2 + Ammonia (R00905, EC 3.5.1.6). Catalysed by beta-ureidopropionase / N-carbamoyl-L-amino-acid hydrolase: PVE73_19340, PVE73_10440.
4. New starting compound: Thymine <=> (R)-5,6-Dihydrothymine. (R)-5,6-Dihydrothymine + NAD+ <=> Thymine + NADH + H+ (R11026, EC 1.3.1.1). Catalysed by dihydropyrimidine dehydrogenase (NAD+) subunit PreT: PVE73_10340; dihydropyrimidine dehydrogenase (NAD+) subunit PreA: preA.
5. (R)-5,6-Dihydrothymine <=> (R)-3-Ureidoisobutyrate. (R)-5,6-Dihydrothymine + H2O <=> (R)-3-Ureidoisobutyrate (R03055, EC 3.5.2.2). Catalysed by dihydropyrimidinase: hydA.
6. (R)-3-Ureidoisobutyrate <=> (R)-3-Amino-2-methylpropanoate. (R)-3-Ureidoisobutyrate + H2O <=> (R)-3-Amino-2-methylpropanoate + CO2 + Ammonia (R04666, EC 3.5.1.6). Catalysed by beta-ureidopropionase / N-carbamoyl-L-amino-acid hydrolase: PVE73_19340, PVE73_10440.

## Glyoxylate cycle (module M00012, complete in this genome)
1. Acetyl-CoA + Oxaloacetate <=> Citrate. Reaction R00351 (gltA, PVE73_22185, PVE73_22190), as in step 1 of module M00009.
2. Citrate <=> cis-Aconitate. Reaction R01325 (acnA), as in step 2 of module M00009.
3. cis-Aconitate <=> Isocitrate. Reaction R01900 (acnA), as in step 2 of module M00009.
4. Isocitrate <=> Glyoxylate. Isocitrate <=> Succinate + Glyoxylate (R00479, EC 4.1.3.1). Catalysed by isocitrate/methylisocitrate lyase: aceA (PVE73_22235).
5. Acetyl-CoA + Glyoxylate <=> (S)-Malate. (S)-Malate + CoA <=> Acetyl-CoA + H2O + Glyoxylate (R00472, EC 2.3.3.9). Catalysed by malate synthase: PVE73_25015.
6. (S)-Malate <=> Oxaloacetate. Reaction R00342 (mdh), as in step 10 of module M00009.

## Threonine biosynthesis, aspartate => homoserine => threonine (module M00018, complete in this genome)
1. L-Aspartate <=> 4-Phospho-L-aspartate. Reaction R00480 (PVE73_22165, PVE73_23665), as in step 1 of module M00016.
2. 4-Phospho-L-aspartate <=> L-Aspartate 4-semialdehyde. Reaction R02291 (PVE73_02650), as in step 2 of module M00016.
3. L-Aspartate 4-semialdehyde <=> L-Homoserine. L-Homoserine + NAD+ <=> L-Aspartate 4-semialdehyde + NADH + H+ (R01773, EC 1.1.1.3). Catalysed by homoserine dehydrogenase: PVE73_15885. Alternatively: L-Homoserine + NADP+ <=> L-Aspartate 4-semialdehyde + NADPH + H+ (R01775, EC 1.1.1.3). Catalysed by homoserine dehydrogenase: PVE73_15885.
4. L-Homoserine <=> O-Phospho-L-homoserine. ATP + L-Homoserine <=> ADP + O-Phospho-L-homoserine (R01771, EC 2.7.1.39). Catalysed by homoserine kinase type II: PVE73_17190.
5. O-Phospho-L-homoserine <=> L-Threonine. O-Phospho-L-homoserine + H2O <=> L-Threonine + Orthophosphate (R01466, EC 4.2.3.1). Catalysed by threonine synthase: thrC (PVE73_17150).

## Pyrimidine deoxyribonucleotide biosynthesis, UDP => dTTP (module M00938, complete in this genome)
1. UDP <=> dUDP. Reaction R02018 (PVE73_05400, PVE73_12580, PVE73_05405), as in step 7 of module M00053.
2. dUDP <=> dUTP. Reaction R02331 (ndk), as in step 8 of module M00053.
3. dUTP <=> dUMP. dUTP + H2O <=> dUMP + Diphosphate (R02100, EC 3.6.1.23). Catalysed by dUTP diphosphatase: dut (PVE73_00215).
4. dUMP <=> dTMP. dUMP + 5,10-Methylenetetrahydrofolate <=> Dihydrofolate + dTMP (R02101, EC 2.1.1.45). Catalysed by thymidylate synthase: PVE73_10820.
5. dTMP <=> dTDP. ATP + dTMP <=> ADP + dTDP (R02094, EC 2.7.4.9). Catalysed by dTMP kinase: tmk (PVE73_13670).
6. dTDP <=> dTTP. ATP + dTDP <=> ADP + dTTP (R02093, EC 2.7.4.6). Catalysed by nucleoside-diphosphate kinase: ndk.

## Adenine ribonucleotide degradation, AMP => Urate (module M00958, complete in this genome)
1. AMP <=> IMP. Reaction R00181. No gene is listed for this step.
2. IMP <=> Inosine. IMP + H2O <=> Inosine + Orthophosphate (R01126, EC 3.1.3.5). Catalysed by 5'/3'-nucleotidase: surE (PVE73_14415); 5'-nucleotidase / UDP-sugar diphosphatase: PVE73_05240.
3. From the substrate of step 1: AMP <=> Adenosine. AMP + H2O <=> Adenosine + Orthophosphate (R00183, EC 3.1.3.5). Catalysed by 5'/3'-nucleotidase: surE; 5'-nucleotidase / UDP-sugar diphosphatase: PVE73_05240.
4. Adenosine <=> Inosine. Adenosine + H2O <=> Inosine + Ammonia (R01560, EC 3.5.4.4). Catalysed by adenosine deaminase: PVE73_00930; purine-nucleoside/S-methyl-5'-thioadenosine phosphorylase / adenosine deaminase: pgeF (PVE73_17550).
5. Inosine <=> Hypoxanthine. Inosine + Orthophosphate <=> Hypoxanthine + alpha-D-Ribose 1-phosphate (R01863, EC 2.4.2.1). Catalysed by purine-nucleoside phosphorylase: PVE73_00680, PVE73_22660; purine-nucleoside/S-methyl-5'-thioadenosine phosphorylase / adenosine deaminase: pgeF.
6. Hypoxanthine <=> Xanthine. Hypoxanthine + NAD+ + H2O <=> Xanthine + NADH + H+ (R01768, EC 1.17.1.4). Catalysed by xanthine dehydrogenase YagR molybdenum-binding subunit: PVE73_01920; xanthine dehydrogenase YagS FAD-binding subunit: PVE73_01915; xanthine dehydrogenase small subunit: xdhA (PVE73_04165); xanthine dehydrogenase large subunit: xdhB (PVE73_04160); xanthine dehydrogenase YagT iron-sulfur-binding subunit: PVE73_01910.
7. Xanthine <=> Urate. Xanthine + NAD+ + H2O <=> Urate + NADH + H+ (R02103, EC 1.17.1.4). Catalysed by xanthine dehydrogenase YagR molybdenum-binding subunit: PVE73_01920; xanthine dehydrogenase YagS FAD-binding subunit: PVE73_01915; xanthine dehydrogenase small subunit: xdhA; xanthine dehydrogenase large subunit: xdhB; xanthine dehydrogenase YagT iron-sulfur-binding subunit: PVE73_01910.

## Guanine ribonucleotide biosynthesis, IMP => GDP,GTP (module M00050, complete in this genome)
1. IMP <=> Xanthosine 5'-phosphate. IMP + NAD+ + H2O <=> Xanthosine 5'-phosphate + NADH + H+ (R01130, EC 1.1.1.205). Catalysed by IMP dehydrogenase: guaB (PVE73_24305).
2. Xanthosine 5'-phosphate <=> GMP. ATP + Xanthosine 5'-phosphate + Ammonia <=> AMP + Diphosphate + GMP (R01230, EC 6.3.5.2). Catalysed by GMP synthase (glutamine-hydrolysing): PVE73_03110, guaA (PVE73_08680). Alternatively: ATP + Xanthosine 5'-phosphate + L-Glutamine + H2O <=> AMP + Diphosphate + GMP + L-Glutamate (R01231, EC 6.3.5.2). Catalysed by GMP synthase (glutamine-hydrolysing): PVE73_03110, guaA.
3. GMP <=> GDP. ATP + GMP <=> ADP + GDP (R00332, EC 2.7.4.8). Catalysed by guanylate kinase: gmk (PVE73_16090).
4. GDP <=> GTP. ATP + GDP <=> ADP + GTP (R00330, EC 2.7.4.6). Catalysed by nucleoside-diphosphate kinase: ndk.

## Pyrimidine ribonucleotide biosynthesis, UMP => UDP/UTP,CDP/CTP (module M00052, complete in this genome)
1. UMP <=> UDP. ATP + UMP <=> ADP + UDP (R00158, EC 2.7.4.22). Catalysed by uridylate kinase: pyrH (PVE73_12855).
2. UDP <=> UTP. ATP + UDP <=> ADP + UTP (R00156, EC 2.7.4.6). Catalysed by nucleoside-diphosphate kinase: ndk.
3. UTP <=> CTP. ATP + UTP + Ammonia <=> ADP + Orthophosphate + CTP (R00571, EC 6.3.4.2). Catalysed by CTP synthase: PVE73_13485. Alternatively: ATP + UTP + L-Glutamine + H2O <=> ADP + Orthophosphate + CTP + L-Glutamate (R00573, EC 6.3.4.2). Catalysed by CTP synthase: PVE73_13485.
4. CTP <=> CDP. ATP + CDP <=> ADP + CTP (R00570, EC 2.7.4.6). Catalysed by nucleoside-diphosphate kinase: ndk.

## Ectoine biosynthesis, aspartate => ectoine (module M00033, complete in this genome)
1. L-Aspartate <=> 4-Phospho-L-aspartate. Reaction R00480 (PVE73_22165, PVE73_23665), as in step 1 of module M00016.
2. 4-Phospho-L-aspartate <=> L-Aspartate 4-semialdehyde. Reaction R02291 (PVE73_02650), as in step 2 of module M00016.
3. L-Aspartate 4-semialdehyde <=> L-2,4-Diaminobutanoate. L-Glutamate + L-Aspartate 4-semialdehyde <=> 2-Oxoglutarate + L-2,4-Diaminobutanoate (R06977, EC 2.6.1.76). Catalysed by diaminobutyrate-2-oxoglutarate transaminase: ectB (PVE73_22150); L-2,4-diaminobutyrate transaminase: PVE73_05985.
4. L-2,4-Diaminobutanoate <=> N(gamma)-Acetyldiaminobutyrate. L-2,4-Diaminobutanoate + Acetyl-CoA <=> N(gamma)-Acetyldiaminobutyrate + CoA (R06978, EC 2.3.1.178). Catalysed by L-2,4-diaminobutyric acid acetyltransferase: ectA (PVE73_22145).
5. N(gamma)-Acetyldiaminobutyrate <=> Ectoine. N(gamma)-Acetyldiaminobutyrate <=> H2O + Ectoine (R06979, EC 4.2.1.108). Catalysed by L-ectoine synthase: PVE73_22155.

## Glucuronate degradation, glucuronate => pyruvate + glyceraldehyde-3P (module M00061, complete in this genome)
1. D-Glucuronate <=> D-Fructuronate (R01482, EC 5.3.1.12). Catalysed by glucuronate isomerase: uxaC (PVE73_22345).
2. D-Fructuronate <=> D-Mannonate. D-Mannonate + NAD+ <=> D-Fructuronate + NADH + H+ (R02454, EC 1.1.1.57). Catalysed by fructuronate reductase: PVE73_22340.
3. D-Mannonate <=> 2-Dehydro-3-deoxy-D-gluconate. D-Mannonate <=> 2-Dehydro-3-deoxy-D-gluconate + H2O (R05606, EC 4.2.1.8). Catalysed by mannonate dehydratase: uxuA (PVE73_22335).
4. 2-Dehydro-3-deoxy-D-gluconate <=> 2-Dehydro-3-deoxy-6-phospho-D-gluconate. ATP + 2-Dehydro-3-deoxy-D-gluconate <=> ADP + 2-Dehydro-3-deoxy-6-phospho-D-gluconate (R01541, EC 2.7.1.45). Catalysed by 2-dehydro-3-deoxygluconokinase: PVE73_11230.
5. 2-Dehydro-3-deoxy-6-phospho-D-gluconate <=> Pyruvate + D-Glyceraldehyde 3-phosphate. 2-Dehydro-3-deoxy-6-phospho-D-gluconate <=> D-Glyceraldehyde 3-phosphate + Pyruvate (R05605, EC 4.1.2.14). Catalysed by 2-dehydro-3-deoxyphosphogluconate aldolase / (4S)-4-hydroxy-2-oxoglutarate aldolase: PVE73_05280.

## NAD biosynthesis, aspartate => quinolinate => NAD (module M00115, complete in this genome)
1. L-Aspartate <=> Iminoaspartate. L-Aspartate + Oxygen <=> Iminoaspartate + Hydrogen peroxide (R00481, EC 1.4.3.16). Catalysed by L-aspartate oxidase: PVE73_06385.
2. Iminoaspartate <=> Quinolinate. Quinolinate + 2 H2O + Orthophosphate <=> Iminoaspartate + Glycerone phosphate (R04292, EC 2.5.1.72). Catalysed by quinolinate synthase: nadA (PVE73_06380).
3. Quinolinate <=> Nicotinate D-ribonucleotide. Nicotinate D-ribonucleotide + Diphosphate + CO2 <=> Quinolinate + 5-Phospho-alpha-D-ribose 1-diphosphate (R03348, EC 2.4.2.19). Catalysed by nicotinate-nucleotide pyrophosphorylase (carboxylating): nadC (PVE73_06390).
4. Nicotinate D-ribonucleotide <=> Deamino-NAD+. ATP + Nicotinate D-ribonucleotide <=> Diphosphate + Deamino-NAD+ (R03005, EC 2.7.7.18). Catalysed by nicotinate-nucleotide adenylyltransferase: PVE73_02090.
5. Deamino-NAD+ <=> NAD+. ATP + Deamino-NAD+ + Ammonia <=> AMP + Diphosphate + NAD+ (R00189, EC 6.3.1.5). Catalysed by NAD+ synthase: nadE (PVE73_06600), PVE73_11925.

## Coenzyme A biosynthesis, pantothenate => CoA (module M00120, complete in this genome)
1. Pantothenate <=> D-4'-Phosphopantothenate. ATP + Pantothenate <=> ADP + D-4'-Phosphopantothenate (R03018, EC 2.7.1.33). Catalysed by type I pantothenate kinase: coaA (PVE73_01040).
2. D-4'-Phosphopantothenate <=> (R)-4'-Phosphopantothenoyl-L-cysteine. CTP + D-4'-Phosphopantothenate + L-Cysteine <=> CMP + Diphosphate + (R)-4'-Phosphopantothenoyl-L-cysteine (R04231, EC 6.3.2.5). Catalysed by phosphopantothenoylcysteine decarboxylase / phosphopantothenate---cysteine ligase: coaBC (PVE73_00255).
3. (R)-4'-Phosphopantothenoyl-L-cysteine <=> Pantetheine 4'-phosphate. (R)-4'-Phosphopantothenoyl-L-cysteine <=> Pantetheine 4'-phosphate + CO2 (R03269, EC 4.1.1.36). Catalysed by phosphopantothenoylcysteine decarboxylase / phosphopantothenate---cysteine ligase: coaBC.
4. Pantetheine 4'-phosphate <=> Dephospho-CoA. ATP + Pantetheine 4'-phosphate <=> Diphosphate + Dephospho-CoA (R03035, EC 2.7.7.3). Catalysed by pantetheine-phosphate adenylyltransferase: coaD (PVE73_15100).
5. Dephospho-CoA <=> CoA. ATP + Dephospho-CoA <=> ADP + CoA (R00130, EC 2.7.1.24). Catalysed by dephospho-CoA kinase: coaE (PVE73_01130).

## Galactonate degradation, De Ley-Doudoroff pathway, galactonate => glycerate-3P (module M00552, complete in this genome)
1. D-Galactonate <=> 2-Dehydro-3-deoxy-D-galactonate. D-Galactonate <=> 2-Dehydro-3-deoxy-D-galactonate + H2O (R03033, EC 4.2.1.6). Catalysed by galactonate dehydratase: dgoD (PVE73_02300), PVE73_08695, dgoD (PVE73_23575).
2. 2-Dehydro-3-deoxy-D-galactonate <=> 2-Dehydro-3-deoxy-6-phospho-D-galactonate. ATP + 2-Dehydro-3-deoxy-D-galactonate <=> ADP + 2-Dehydro-3-deoxy-6-phospho-D-galactonate (R03387, EC 2.7.1.58). Catalysed by 2-dehydro-3-deoxygalactonokinase: PVE73_16970.
3. 2-Dehydro-3-deoxy-6-phospho-D-galactonate <=> D-Glyceraldehyde 3-phosphate. 2-Dehydro-3-deoxy-6-phospho-D-galactonate <=> Pyruvate + D-Glyceraldehyde 3-phosphate (R01064, EC 4.1.2.21). Catalysed by 2-dehydro-3-deoxyphosphogalactonate aldolase: PVE73_16965.
4. D-Glyceraldehyde 3-phosphate <=> 3-Phospho-D-glyceroyl phosphate. Reaction R01061 (gap), as in step 6 of module M00001.
5. 3-Phospho-D-glyceroyl phosphate <=> 3-Phospho-D-glycerate. Reaction R01512 (PVE73_01995), as in step 7 of module M00001.

## Molybdenum cofactor biosynthesis, GTP => molybdenum cofactor (module M00880, complete in this genome)
1. GTP <=> (8S)-3',8-Cyclo-7,8-dihydroguanosine 5'-triphosphate. GTP + S-Adenosyl-L-methionine + Reduced acceptor <=> (8S)-3',8-Cyclo-7,8-dihydroguanosine 5'-triphosphate + 5'-Deoxyadenosine + L-Methionine + Acceptor (R09394, EC 4.1.99.22). Catalysed by GTP 3',8-cyclase: moaA (PVE73_13915).
2. (8S)-3',8-Cyclo-7,8-dihydroguanosine 5'-triphosphate <=> Precursor Z. (8S)-3',8-Cyclo-7,8-dihydroguanosine 5'-triphosphate + H2O <=> Precursor Z + Diphosphate (R11372, EC 4.6.1.17). Catalysed by cyclic pyranopterin monophosphate synthase: moaC (PVE73_13455).
3. Precursor Z <=> Molybdopterin. Precursor Z + 2 Thiocarboxy-[sulfur-carrier protein] <=> Molybdopterin + 2 Sulfur-carrier protein (R09395, EC 2.8.1.12). Catalysed by molybdopterin synthase catalytic subunit: PVE73_16015.
4. Molybdopterin <=> Adenylated molybdopterin. ATP + Molybdopterin <=> Diphosphate + Adenylated molybdopterin (R09726, EC 2.7.7.75). Catalysed by molybdopterin adenylyltransferase: moaB (PVE73_18800); molybdopterin adenylyltransferase: mog (PVE73_21350).
5. Adenylated molybdopterin <=> Molybdoenzyme molybdenum cofactor. Adenylated molybdopterin + Molybdate <=> Molybdoenzyme molybdenum cofactor + AMP + H2O (R09735, EC 2.10.1.1). Catalysed by molybdopterin molybdotransferase: PVE73_13450.

## GDP-D-Rha4N biosynthesis, Fru-6P => GDP-D-Rha4N (module M01006, complete in this genome)
1. D-Fructose 6-phosphate <=> D-Mannose 6-phosphate. D-Mannose 6-phosphate <=> D-Fructose 6-phosphate (R00772, EC 5.3.1.8). Catalysed by mannose-1-phosphate guanylyltransferase / mannose-6-phosphate isomerase: PVE73_19985, PVE73_20250.
2. D-Mannose 6-phosphate <=> D-Mannose 1-phosphate (R01818, EC 5.4.2.8). Catalysed by phosphomannomutase / phosphoglucomutase: PVE73_17040.
3. D-Mannose 1-phosphate <=> GDP-mannose. GTP + D-Mannose 1-phosphate <=> Diphosphate + GDP-mannose (R00885, EC 2.7.7.13). Catalysed by mannose-1-phosphate guanylyltransferase / mannose-6-phosphate isomerase: PVE73_19985, PVE73_20250.
4. GDP-mannose <=> GDP-4-dehydro-6-deoxy-D-mannose. GDP-mannose <=> GDP-4-dehydro-6-deoxy-D-mannose + H2O (R00888, EC 4.2.1.47). Catalysed by GDPmannose 4,6-dehydratase: gmd (PVE73_19990).
